Cardiolipin Biosynthesis CL(14:0/18:0/18:0/20:1(13Z)) (SMP0008378, PW009236)

Organism: Saccharomyces cerevisiae
Category: Metabolic

Summary:
The biosynthesis of cardiolipin (CL) begins in the endoplasmic reticulum. Glycerone phosphate interacts with an NADPH resulting in the release of NADP and glycerol 3-phosphate. Glycerol 3-phosphate reacts with glycerol-3-phosphate O-acyltransferase resulting in the release of 1-acyl-sn-glycerol 3-phosphate (lysophosphatidic acid or LysoPA). The resulting compound reacts with an acyl-CoA via lysophosphatidate acyltransferase, resulting in the release of a phosphatidic acid (PA or 1,2-diacyl-sn-glycerol 3-phosphate). Phosphatidic acid is transported to the mitochondrial outer membrane. Once in, it gets transported into the mitochondrial inner membrane. The phosphatidic acid reacts with cytidine triphosphate through a phosphatidate cytidyltransferase resulting in the release of a CDP-diacylglycerol (CDP-DG). The resulting compound reacts with a glycerol 3-phosphate through a CDP-diacylglycerol-glycerol-3-phosphate 3-phosphatidyltransferase resulting in the release of cytidine monophosphate and phosphatidylglycerophosphate (PGP). PGP reacts with phosphatidylglycerophosphatase GEP4 resulting in the release of phosphatidylglycerol (PG). PG reacts with a CDP-DG through a cardiolipin synthase resulting in the release of CL and cytidine monophosphate. Cardiolipin remodelling begins with the removal of an acyl chain to form 1-monolysocardiolipin (1-MLCL) via the lipase Cld1p. This is followed by the enzyme Taz1p transferring an acyl chain from a phospholipid (e.g. phosphatidylcholine) to reform cardiolipin.

Reactions and transport:
1. Hydrogen Ion + Glycerone phosphate + NADPH => NADP + Glycerol 3-phosphate
2. (2E)-Hexadecenoyl-CoA + Glycerol 3-phosphate => Coenzyme A + 1-palmitoylglycerol 3-phosphate; enzyme: Glycerol-3-phosphate O-acyltransferase (GPT2, SCT1)
3. Palmityl-CoA + 1-palmitoylglycerol 3-phosphate => Coenzyme A + PA(14:0/18:0); enzyme: oleoyl-CoA: lysophosphatidate acyltransferase (LOA1, ALE1, TGL4, SLC1, TGL5)
4. Transport: PA(14:0/18:0) [Mitochondrial Outer Membrane] => PA(14:0/18:0) [Inner Membrane]; transporter: Ups1/Mdm35p heterodimer (UPS1, MDM35)
5. Transport: PA(14:0/18:0) [Endoplasmic Reticulum] => PA(14:0/18:0) [Mitochondrial Outer Membrane]; transporter: ERMES COMPLEX (MMM1, MDM12, MDM10, MDM34)
6. Cytidine triphosphate + Hydrogen Ion + PA(14:0/18:0) => CDP-DG(14:0/18:0) + Pyrophosphate; enzyme: Phosphatidate cytidylyltransferase (CDS1, TAM41); EC 2.7.7.41
7. CDP-DG(14:0/18:0) + Glycerol 3-phosphate => Cytidine monophosphate + Hydrogen Ion + PGP(14:0/18:0); enzyme: CDP-diacylglycerol--glycerol-3-phosphate 3-phosphatidyltransferase (PGS1); EC 2.7.8.5
8. Water + PGP(14:0/18:0) => PG(14:0/18:0) + Phosphate; enzyme: Phosphatidylglycerophosphatase GEP4, mitochondrial (GEP4); EC 3.1.3.27
9. CDP-DG(18:0/20:1(13Z)) + PG(14:0/18:0) => Cytidine monophosphate + Hydrogen Ion + CL(14:0/18:0/18:0/20:1(13Z)); enzyme: Cardiolipin synthase (CMP-forming) (CRD1); EC 2.7.8.41
10. CL(14:0/18:0/18:0/20:1(13Z)) => CL(14:0/18:0/18:0/20:1(13Z)) (the change is not specified)
11. CL(14:0/18:0/18:0/20:1(13Z)) => 1-MLCL(0:0/14:0/18:0/18:0); enzyme: lipase Cldp1 (CENPK1137D_3078)
12. 1-MLCL(0:0/14:0/18:0/18:0) => 2-MLCL(14:0/18:0/18:0/0:0)
13. 2-MLCL(14:0/18:0/18:0/0:0) => 2-MLCL(14:0/18:0/18:0/0:0) (the change is not specified)
14. 2-MLCL(14:0/18:0/18:0/0:0) => CL(14:0/18:0/18:0/20:1(13Z)); enzyme: transacylase Taz1p (CENPK1137D_1833)

Proteins:
Glycerol-3-phosphate O-acyltransferase 2 (GPT2, P36148); Glycerol-3-phosphate O-acyltransferase 1 (SCT1, P32784); acyl-CoA:lyso-phospholipid acyltransferase (ALE1, Q08548); Probable 1-acyl-sn-glycerol-3-phosphate acyltransferase (SLC1, P33333); Lipase 4 (TGL4, P36165); Lysophosphatidic acid:oleoyl-CoA acyltransferase 1 (LOA1, Q06508); Lipase 5 (TGL5, Q12043); CDP-diacylglycerol--glycerol-3-phosphate 3-phosphatidyltransferase (PGS1, P25578); Phosphatidate cytidylyltransferase, mitochondrial (TAM41, P53230); Phosphatidylglycerophosphatase GEP4, mitochondrial (GEP4, P38812); Protein UPS1, mitochondrial (UPS1, Q05776); Mitochondrial distribution and morphology protein 34 (MDM34, P53083); Phosphatidate cytidylyltransferase (CDS1, P38221); Mitochondrial distribution and morphology protein 35 (MDM35, O60200); Maintenance of mitochondrial morphology protein 1 (MMM1, P41800); Mitochondrial distribution and morphology protein 10 (MDM10, P18409); Mitochondrial distribution and morphology protein 12 (MDM12, Q92328); Cardiolipin synthase (CMP-forming) (CRD1, Q07560); lipase Cldp1 (CENPK1137D_3078, N1P9W4); transacylase Taz1p (CENPK1137D_1833, N1NWI7)

Metabolites:
(2E)-Hexadecenoyl-CoA; 1-MLCL(0:0/14:0/18:0/18:0); 1-palmitoylglycerol 3-phosphate; 2-MLCL(14:0/18:0/18:0/0:0); CDP-DG(14:0/18:0); CDP-DG(18:0/20:1(13Z)); CL(14:0/18:0/18:0/20:1(13Z)); Coenzyme A; Cytidine monophosphate; Cytidine triphosphate; Glycerol 3-phosphate; Glycerone phosphate; Hydrogen Ion; NADP; NADPH; PA(14:0/18:0); PG(14:0/18:0); PGP(14:0/18:0); Palmityl-CoA; Phosphate; Pyrophosphate; Water